Helicobacter_pylori_26695_SEED_model (yw595/SEED): pyrimidine conversions
Organism: Helicobacter pylori 26695
15 reactions and 7 genes.

1. ATP:dTMP phosphotransferase, EC 2.7.4.9
   ATP + dTMP <=> ADP + dTDP  (cytosol)
   Genes: peg.1461

2. ATP:nucleoside-diphosphate phosphatransferase, EC 2.7.4.6
   ATP + dTDP <=> ADP + TTP  (cytosol)
   Genes: peg.195

3. 2',3'-Cyclic UMP 3'-nucleotidohydrolase, EC 3.1.4.16
   H2O + 2',3'-Cyclic UMP => 3'-UMP  (cytosol)
   Genes: peg.102

4. ATP:nucleoside-diphosphate phosphatransferase, EC 2.7.4.6
   ATP + IDP <=> ADP + ITP  (cytosol)
   Genes: peg.195

5. ATP:nucleoside-diphosphate phosphatransferase, EC 2.7.4.6
   ATP + CDP <=> ADP + CTP  (cytosol)
   Genes: peg.195

6. UTP:ammonia ligase(ADP-forming), EC 6.3.4.2
   ATP + NH3 + UTP <=> ADP + Phosphate + CTP + 2 H+  (cytosol)
   Genes: peg.345

7. CTP aminohydrolase, EC 3.5.4.13
   H2O + CTP + H+ => NH3 + UTP  (cytosol)
   Genes: peg.368

8. UTP:ammonia ligase(ADP-forming), EC 6.3.4.2
   H2O + ATP + L-Glutamine + UTP => ADP + Phosphate + L-Glutamate + CTP + 2 H+  (cytosol)
   Genes: peg.345

9. ATP:nucleoside-diphosphate phosphatransferase, EC 2.7.4.6
   ATP + UDP <=> ADP + UTP  (cytosol)
   Genes: peg.195

10. ATP:nucleoside-diphosphate phosphatransferase, EC 2.7.4.6
   ATP + dCDP <=> ADP + dCTP  (cytosol)
   Genes: peg.195

11. dCTP aminohydrolase, EC 3.5.4.13
   H2O + H+ + dCTP => NH3 + dUTP  (cytosol)
   Genes: peg.368

12. ATP:nucleoside-diphosphate phosphatransferase, EC 2.7.4.6
   ATP + dUDP <=> ADP + dUTP  (cytosol)
   Genes: peg.195

13. TRDR, EC 1.8.1.9
   NADPH + H+ + trdox <=> NADP + trdrd  (cytosol)
   Genes: peg.816

14. 2',3'-Cyclic CMP 3'-nucleotidohydrolase, EC 3.1.4.16
   H2O + 2',3'-Cyclic CMP => 3'-CMP  (cytosol)
   Genes: peg.102

15. deoxyuridine:orthophosphate 2-deoxy-D-ribosyltransferase, EC 2.4.2.1
   Phosphate + H+ + Deoxyuridine <=> Uracil + deoxyribose-1-phosphate  (cytosol)
   Genes: peg.1165

Genes: peg.1461, peg.102, peg.195, peg.816, peg.368, peg.345, peg.1165